blankName (saracardoso/Metabolic_Models): Bile acid biosynthesis (part 2 of 2)
Organism: Homo sapiens
230 reactions and 97 genes.

116. MAR01682, EC 1.14.13.15
   5beta-cholestane-3alpha,7alpha-diol + H+ + NADPH + O2 -> 5beta-cholestane-3alpha,7alpha,26-triol + H2O + NADP+  (mitochondria)
   Genes: CYP27A1
   Evidence: PMID 1708392, 2019602, 9660774 Closed in the default model.

117. MAR01685, EC 1.14.13.15
   5beta-cholestane-3alpha,7alpha,26-triol + NADP+ -> 3alpha,7alpha-dihydroxy-5beta-cholestan-26-al + H+ + NADPH  (mitochondria)
   Genes: CYP27A1
   Evidence: PMID 1708392, 9660774 Closed in the default model.

118. MAR01693, EC 1.14.13.15
   3alpha,7alpha-dihydroxy-5beta-cholestan-26-al + NADPH + O2 -> 3alpha,7alpha-dihydroxy-5beta-cholestanate + H2O + NADP+  (mitochondria)
   Genes: CYP27A1
   Evidence: PMID 1708392, 9660774 Closed in the default model.

119. RE1807M (MAR02891), EC 1.14.13.67
   3alpha,7alpha-dihydroxy-5beta-cholestan-26-al + H2O + NADP+ -> 3alpha,7alpha-dihydroxy-5beta-cholestanate + 2 H+ + NADPH  (mitochondria)
   Genes: CYP27A1
   Evidence: PMID 9660774 Closed in the default model.

120. 5-Beta-Cytochrome P450, Family 27, Subfamily A, Polypeptide 1 (MAR01567), EC 1.14.13.15
   5beta-cholestane-3alpha,7alpha,26-triol + H+ + NADPH + O2 -> 3alpha,7alpha-dihydroxy-5beta-cholestan-26-al + 2 H2O + NADP+  (mitochondria)
   Genes: CYP27A1 Closed in the default model.

121. RE1804M (MAR02885), EC 1.5.3.11
   5beta-cholestane-3alpha,7alpha,26-triol + NAD+ -> 3alpha,7alpha-dihydroxy-5beta-cholestan-26-al + H+ + NADH  (mitochondria)
   Genes: CYP27A1
   Evidence: PMID 9660774 Closed in the default model.

122. MAR01687, EC 1.14.15.15
   5beta-cholestane-3alpha,7alpha-diol + H+ + NADPH + O2 -> 5beta-cholestane-3alpha,7alpha,27-triol + H2O + NADP+  (mitochondria)
   Genes: CYP27A1
   Evidence: PMID 11454857 Closed in the default model.

123. MAR01689, EC 1.14.15.15
   5beta-cholestane-3alpha,7alpha,27-triol + NAD+ -> 3alpha,7alpha-dihydroxy-5beta-cholestan-27-al + H+ + NADH  (mitochondria)
   Genes: CYP27A1
   Evidence: PMID 9660774 Closed in the default model.

124. MAR01691, EC 1.14.13.15
   3alpha,7alpha-dihydroxy-5beta-cholestan-27-al + H2O + NADP+ -> 3alpha,7alpha-dihydroxy-5beta-cholestanate + 2 H+ + NADPH  (mitochondria)
   Genes: CYP27A1
   Evidence: PMID 9660774 Closed in the default model.

125. MAR01699, EC 6.2.1.28, 6.2.1.7
   3alpha,7alpha-dihydroxy-5beta-cholestanate + ATP + CoA -> 25(R)DHCA-CoA + AMP + PPi  (endoplasmic reticulum)
   Genes: SLC27A5 or SLC27A2
   Evidence: PMID 10198260, 12543708, 3183523

126. MAR01700, EC 6.2.1.28, 6.2.1.7
   3alpha,7alpha-dihydroxy-5beta-cholestanate + ATP + CoA -> 25(R)DHCA-CoA + AMP + PPi  (peroxisome)
   Genes: SLC27A5 or SLC27A2
   Evidence: PMID 10198260, 12543708, 3183523

127. MAR01703, EC 5.1.99.4
   25(R)DHCA-CoA <-> 25(S)DHCA-CoA  (peroxisome)
   Genes: AMACR
   Evidence: PMID 7649182, 11060344, 10655068

128. MAR01704, EC 1.17.99.3
   25(S)DHCA-CoA + O2 -> 3alpha,7alpha-dihydroxy-5beta-cholest-24-enoyl-CoA + H2O2  (peroxisome)
   Genes: ACOX2
   Evidence: PMID 8943006, 8387517

129. MAR01706, EC 4.2.1.107
   3alpha,7alpha-dihydroxy-5beta-cholest-24-enoyl-CoA + H2O -> (24R,25R)3alpha,7alpha,24-trihydroxy-5beta-cholestanoyl-CoA  (peroxisome)
   Genes: ACAA1 and EHHADH and HSD17B4
   Evidence: PMID 8902629

130. MAR01708, EC 4.2.1.107
   (24R,25R)3alpha,7alpha,24-trihydroxy-5beta-cholestanoyl-CoA + NAD+ -> 3alpha,7alpha-dihydroxy-24-oxo-5beta-cholestanoyl coa + H+ + NADH  (peroxisome)
   Genes: ACAA1 and EHHADH and HSD17B4
   Evidence: PMID 8902629

131. MAR01710, EC 2.3.1.176, 2.3.1.154
   3alpha,7alpha-dihydroxy-24-oxo-5beta-cholestanoyl coa + CoA -> chenodeoxycholoyl-CoA + propanoyl-CoA  (peroxisome)
   Genes: ACAA1 or SCP2 or MYO5B
   Evidence: PMID 1703300, 10706581

132. MAR01720, EC 2.3.1.65
   chenodeoxycholoyl-CoA + taurine -> CoA + taurochenodeoxycholate  (peroxisome)
   Genes: BAAT
   Evidence: PMID 12810727, 6884990

133. Bile Acid Coenzyme A: Amino Acid N-Acyltransferase (MAR00085), EC 2.3.1.65
   chenodeoxycholoyl-CoA + glycine -> CoA + glycochenodeoxycholate  (peroxisome)
   Genes: BAAT Closed in the default model.

134. Hydroxysteroid (17-Beta) Dehydrogenase 4 (MAR01456)
   (24R,25R)3alpha,7alpha,24-trihydroxy-5beta-cholestanoyl-CoA + 2 H+ + 2 NADPH + O2 -> 3alpha,7alpha-dihydroxy-5beta-cholest-24-enoyl-CoA + 3 H2O + 2 NADP+  (peroxisome)
   Genes: HSD17B4

135. Acyl-Coenzyme A Oxidase 2, Branched Chain (MAR00059), EC 1.3.3.6
   3alpha,7alpha-dihydroxy-5beta-cholest-24-enoyl-CoA + FADH2 + 0.5 O2 -> (24R,25R)3alpha,7alpha,24-trihydroxy-5beta-cholestanoyl-CoA + FAD  (peroxisome)
   Genes: ACOX2
   Evidence: PMID 11181649

136. Peroxisomal Thiolase 2 (MAR01711), EC 2.7.7.4
   7 3alpha,7alpha-dihydroxy-5beta-cholest-24-enoyl-CoA + 3 CO2 + 8 CoA + 2 H2O -> 8 propanoyl-CoA + 7 Chenodeoxyglycocholoyl Coenzyme A  (peroxisome)
   Genes: SCP2
   Evidence: PMID 1703300

137. Bile Acid Coenzyme A: Amino Acid N-Acyltransferase (MAR00084), EC 2.3.1.65
   glycine + Chenodeoxyglycocholoyl Coenzyme A -> CoA + glycochenodeoxycholate  (peroxisome)
   Genes: BAAT

138. Alpha-Methylacyl Coenzyme A Racemase (Reductase) (MAR00069), EC 5.1.99.4
   25(R)DHCA-CoA + 0.5 O2 -> 3alpha,7alpha-dihydroxy-5beta-cholest-24-enoyl-CoA + H2O  (peroxisome)
   Genes: AMACR Closed in the default model.

139. Propionyl Coenzyme A C2-Trimethyltridecanoyltransferase (MAR02953), EC 2.3.1.154
   25(R)DHCA-CoA + CoA + O2 -> chenodeoxycholoyl-CoA + H2O + propanoyl-CoA  (peroxisome)
   Genes: SCP2
   Evidence: PMID 10706581

140. MAR01727, EC 6.2.1.7
   AMP + chenodeoxycholoyl-CoA + PPi <-> ATP + chenodiol + CoA  (endoplasmic reticulum)
   Genes: SLC27A5 or SLC27A2
   Evidence: PMID 10749848, 10884298, 15026425, 438652, 6173037

141. MAR01735, EC 1.14.13.98
   cholesterol + H+ + NADPH + O2 -> 24-hydroxycholesterol + H2O + NADP+  (cytosol)
   Genes: CYP46A1
   Evidence: PMID 14640697, 10377398

142. MAR01737, EC 1.14.13.99
   24-hydroxycholesterol + H+ + NADPH + O2 -> cholest-5-ene-3beta,7alpha,24(S)-triol + H2O + NADP+  (cytosol)
   Genes: CYP39A1
   Evidence: PMID 10748047 Closed in the default model.

143. MAR01738, EC 1.1.1.181
   cholest-5-ene-3beta,7alpha,24(S)-triol + NAD+ -> 4-cholesten-7alpha,24(S)-diol-3-one + H+ + NADH  (cytosol)
   Genes: HSD3B7
   Evidence: PMID 12679481, 11067870

144. MAR01739, EC 1.14.13.95
   4-cholesten-7alpha,24(S)-diol-3-one + H+ + NADPH + O2 -> 4-cholesten-7alpha,12alpha,24(S)-triol-3-one + H2O + NADP+  (cytosol)
   Genes: CYP8B1
   Evidence: PMID 10051404

145. MAR01740, EC 1.3.1.3
   4-cholesten-7alpha,12alpha,24(S)-triol-3-one + H+ + NADPH -> 5beta-cholestan-7alpha,12alpha,24(S)-triol-3-one + NADP+  (cytosol)
   Genes: AKR1D1
   Evidence: PMID 7508385

146. MAR01742, EC 1.1.1.50
   5beta-cholestan-7alpha,12alpha,24(S)-triol-3-one + H+ + NADPH -> 5beta-cholestan-3alpha,7alpha,12alpha,24(S)-tetrol + NADP+  (cytosol)
   Genes: AKR1C4
   Evidence: PMID 11158055

147. MAR01741, EC 1.3.1.3
   4-cholesten-7alpha,24(S)-diol-3-one + H+ + NADPH -> 5beta-cholestan-7alpha,24(S)-diol-3-one + NADP+  (cytosol)
   Genes: AKR1D1
   Evidence: PMID 7508385

148. MAR01743, EC 1.1.1.50
   5beta-cholestan-7alpha,24(S)-diol-3-one + H+ + NADPH -> 5beta-cholestan-3alpha,7alpha,24(S)-triol + NADP+  (cytosol)
   Genes: AKR1C4
   Evidence: PMID 11158055

149. MAR01746, EC 1.14.13.15
   5beta-cholestan-3alpha,7alpha,12alpha,24(S)-tetrol + H+ + NADPH + O2 -> 5beta-cholestan-3alpha,7alpha,12alpha,24(S),27-pentol + H2O + NADP+  (mitochondria)
   Genes: CYP27A1
   Evidence: PMID 1708392, 2019602, 9660774

150. MAR01748, EC 1.14.13.15
   5beta-cholestan-3alpha,7alpha,12alpha,24(S),27-pentol + H+ + NADPH + O2 -> 3alpha,7alpha,12alpha,24(S)-tetrahydroxy-5beta-cholestan-27-al + 2 H2O + NADP+  (mitochondria)
   Genes: CYP27A1
   Evidence: PMID 1708392, 9660774

151. MAR01750, EC 1.14.13.15
   3alpha,7alpha,12alpha,24(S)-tetrahydroxy-5beta-cholestan-27-al + NADPH + O2 -> H2O + NADP+ + tetraHCA  (mitochondria)
   Genes: CYP27A1
   Evidence: PMID 1708392, 9660774

152. MAR01747, EC 1.14.13.15
   5beta-cholestan-3alpha,7alpha,24(S)-triol + H+ + NADPH + O2 -> 5beta-cholestan-3alpha,7alpha,24(S),27-tetrol + H2O + NADP+  (mitochondria)
   Genes: CYP27A1
   Evidence: PMID 1708392, 2019602, 9660774

153. MAR01749, EC 1.14.13.15
   5beta-cholestan-3alpha,7alpha,24(S),27-tetrol + H+ + NADPH + O2 -> 3alpha,7alpha,24(S)-trihydroxy-5beta-cholestan-27-al + 2 H2O + NADP+  (mitochondria)
   Genes: CYP27A1
   Evidence: PMID 1708392, 9660774

154. MAR01751, EC 1.14.13.15
   3alpha,7alpha,24(S)-trihydroxy-5beta-cholestan-27-al + NADPH + O2 -> 3,7,24THCA + H2O + NADP+  (mitochondria)
   Genes: CYP27A1
   Evidence: PMID 1708392, 9660774

155. MAR01754, EC 6.2.1.7
   ATP + CoA + tetraHCA -> 25(R)TetraHCA-CoA + AMP + PPi  (cytosol)
   Genes: SLC27A5 or SLC27A2
   Evidence: PMID 10479480, 10749848, 11980911

156. MAR01756, EC 6.2.1.7
   3,7,24THCA + ATP + CoA -> 3,7,24THCA-CoA + AMP + PPi  (cytosol)
   Genes: SLC27A5 or SLC27A2
   Evidence: PMID 10479480, 10749848, 11980911

157. MAR01760, EC 5.1.99.4
   25(R)TetraHCA-CoA -> (24R,25R)3alpha,7alpha,12alpha,24-tetrahydroxy-5beta-cholestanoyl-CoA  (peroxisome)
   Genes: AMACR
   Evidence: PMID 7649182, 11060344, 10655068

158. MAR01761, EC 5.1.99.4
   3,7,24THCA-CoA -> (24R,25R)3alpha,7alpha,24-trihydroxy-5beta-cholestanoyl-CoA  (peroxisome)
   Genes: AMACR
   Evidence: PMID 7649182, 11060344, 10655068

159. MAR01762, EC 1.14.13.15
   cholesterol + H+ + NADPH + O2 -> 27-hydroxycholesterol + H2O + NADP+  (mitochondria)
   Genes: CYP27A1
   Evidence: PMID 1708392 Closed in the default model.

160. MAR01765, EC 1.14.13.100
   27-hydroxycholesterol + H+ + NADPH + O2 -> cholest-5-ene-3beta,7alpha,27-triol + H2O + NADP+  (cytosol)
   Genes: CYP7B1
   Evidence: PMID 10588945 Closed in the default model.

161. MAR01766, EC 1.1.1.181
   cholest-5-ene-3beta,7alpha,27-triol + NAD+ -> 4-cholesten-7alpha,27-diol-3-one + H+ + NADH  (cytosol)
   Genes: HSD3B7
   Evidence: PMID 12679481, 11067870 Closed in the default model.

162. MAR01767, EC 1.14.13.95
   4-cholesten-7alpha,27-diol-3-one + H+ + NADPH + O2 -> 4-cholesten-7alpha,12alpha,27-triol-3-one + H2O + NADP+  (cytosol)
   Genes: CYP8B1
   Evidence: PMID 10051404 Closed in the default model.

163. MAR01768, EC 1.3.1.3
   4-cholesten-7alpha,12alpha,27-triol-3-one + H+ + NADPH -> 5beta-cholestan-7alpha,12alpha,27-triol-3-one + NADP+  (cytosol)
   Genes: AKR1D1
   Evidence: PMID 7508385 Closed in the default model.

164. MAR01770, EC 1.1.1.50
   5beta-cholestan-7alpha,12alpha,27-triol-3-one + H+ + NADPH -> 5beta-cholestane-3alpha,7alpha,12alpha,26-tetrol + NADP+  (cytosol)
   Genes: AKR1C4
   Evidence: PMID 11158055 Closed in the default model.

165. MAR01769, EC 1.3.1.3
   4-cholesten-7alpha,27-diol-3-one + H+ + NADPH -> 5beta-cholestan-7alpha,27-diol-3-one + NADP+  (cytosol)
   Genes: AKR1D1
   Evidence: PMID 7508385 Closed in the default model.

166. MAR01771, EC 1.1.1.50
   5beta-cholestan-7alpha,27-diol-3-one + H+ + NADPH -> 5beta-cholestane-3alpha,7alpha,26-triol + NADP+  (cytosol)
   Genes: AKR1C4
   Evidence: PMID 11158055 Closed in the default model.

167. MAR01776, EC 1.14.99.38
   cholesterol + H+ + NADPH + O2 -> 25-hydroxycholesterol + H2O + NADP+  (endoplasmic reticulum)
   Genes: CH25H
   Evidence: PMID 9852097

168. MAR01777, EC 1.14.13.100
   25-hydroxycholesterol + H+ + NADPH + O2 -> cholest-5-ene-3beta,7alpha,25-triol + H2O + NADP+  (endoplasmic reticulum)
   Genes: CYP7B1
   Evidence: PMID 10588945 Closed in the default model.

169. Cholest-5-Ene-3Beta, 7Alpha-Diol:NAD+ 3-Oxidoreductase Bile Acid Biosynthesis (MAR02184), EC 1.1.1.181
   25-hydroxycholesterol + NADP+ -> 7alpha-hydroxycholest-4-en-3-one + H+ + NADPH  (endoplasmic reticulum)
   Genes: HSD3B7
   Evidence: PMID 12679481 Closed in the default model.

170. MAR01781, EC 1.14.99.38
   cholesterol + H+ + NADPH + O2 -> 20-hydroxycholesterol + H2O + NADP+  (endoplasmic reticulum)
   Genes: CH25H
   Evidence: PMID 9852097 Closed in the default model.

171. MAR01783, EC 1.1.1.145, 5.3.3.1
   20-hydroxycholesterol + NAD+ -> 7alpha-hydroxycholest-4-en-3-one + H+ + NADH  (endoplasmic reticulum)
   Genes: HSD3B1 or HSD3B2
   Evidence: PMID 11067870, 11454857, 10599696, 1401999 Closed in the default model.

172. MAR01784, EC 1.14.99.38
   cholesterol + H+ + NADPH + O2 -> 26-hydroxycholesterol + H2O + NADP+  (mitochondria)
   Genes: CH25H
   Evidence: PMID 9852097 Closed in the default model.

173. RE2814M (MAR03259), EC 3.5.1.14
   26-hydroxycholesterol + NAD+ -> H+ + NADH + 7alpha-hydroxycholest-4-en-3-one  (mitochondria) Closed in the default model.

174. MAR01785, EC 1.14.99.38
   cholesterol + H+ + NADPH + O2 -> 26-hydroxycholesterol + H2O + NADP+  (endoplasmic reticulum)
   Genes: CH25H
   Evidence: PMID 9852097 Closed in the default model.

175. MAR01787
   26-hydroxycholesterol + NAD+ -> 7alpha-hydroxycholest-4-en-3-one + H+ + NADH  (endoplasmic reticulum) Closed in the default model.

176. Oxysterol 7Alpha-Hydroxylase (MAR01574)
   26-hydroxycholesterol + H+ + NADPH + O2 -> H2O + NADP+ + cholest-5-ene-3beta,7alpha,27-triol  (endoplasmic reticulum)
   Genes: CYP7B1 Closed in the default model.

177. MAR01786, EC 1.14.99.38
   cholesterol + H+ + NADPH + O2 -> 26-hydroxycholesterol + H2O + NADP+  (cytosol)
   Genes: CH25H
   Evidence: PMID 9852097

178. MAR01797, EC 1.14.13.-
   26-hydroxycholesterol + H+ + NADPH + O2 -> cholest-5-ene-3beta,7alpha,27-triol + H2O + NADP+  (cytosol)
   Genes: CYP2E1 or CYP27A1
   Evidence: PMID 11181760, 11067870, 11454857 Closed in the default model.

179. MAR01810, EC 1.14.13.67
   5beta-cholestan-3alpha,7alpha,12alpha-triol + H+ + NADPH + O2 -> 5beta-cholestane-3alpha,7alpha,12alpha,25-tetrol + H2O + NADP+  (endoplasmic reticulum)
   Genes: CYP3A4
   Evidence: PMID 11454857, 9931427, 10706592

180. MAR01811, EC 1.14.13.15
   5beta-cholestane-3alpha,7alpha,12alpha,25-tetrol + H+ + NADPH + O2 -> 5beta-cholestane-3alpha,7alpha,12alpha,24s,25-pentol + H2O + NADP+  (endoplasmic reticulum)
   Genes: CYP27A1
   Evidence: PMID 11454857

181. MAR01813, EC 1.1.1.-
   3alpha,7alpha,12alpha,25-tetrahydroxy-5beta-cholestane-24-one + H+ + NADPH <-> 5beta-cholestane-3alpha,7alpha,12alpha,24s,25-pentol + NADP+  (endoplasmic reticulum)
   Genes: HSD17B14 or HSD3B7 or DHRS2 or HTATIP2 or RDH10 or MDH1B or RDH12 or CBR4 or CTBP1 or RDH13 or BDH2 or HSD11B1L or SDR9C7 or SDR16C5 or HSD11B2 or SDR42E2 or SDR42E1 or WWOX or AKR1C1 or ADH5 or AKR1B10 or HSD17B11 or AKR1C4 or HSD17B8 or AKR1B15 or RDH14
   Evidence: PMID 9931427, 10706592

182. MAR01831, EC 1.14.13.17
   cholate + H2O + NADP+ -> 3alpha,12alpha-dihydroxy-5beta-cholanate + H+ + NADPH + O2  (endoplasmic reticulum)
   Genes: CYP7A1
   Evidence: PMID 12393855, 11344576

183. MAR01833, EC 6.2.1.7
   3alpha,12alpha-dihydroxy-5beta-cholanate + ATP + CoA <-> AMP + deoxycholoyl-CoA + PPi  (endoplasmic reticulum)
   Genes: SLC27A5 or SLC27A2
   Evidence: PMID 6639941

184. UDP-Glucuronosyltransferase (UGT) ER (deoxycholic acid) (MAR12188), EC 2.4.1.17
   3alpha,12alpha-dihydroxy-5beta-cholanate + UDP-glucuronate -> UDP + Deoxycholic acid-24glucuronide, CDA-24G  (endoplasmic reticulum)
   Genes: UGT2B7 or UGT2A1
   Evidence: PMID 23756265, 21995321 Closed in the default model.

185. UDP-Glucuronosyltransferase (UGT) ER (deoxycholic acid) (MAR12192), EC 2.4.1.17
   3alpha,12alpha-dihydroxy-5beta-cholanate + UDP-glucuronate -> UDP + Deoxycholic acid-3glucuronide, CDA-3G  (endoplasmic reticulum)
   Genes: UGT2B7 or UGT2A1
   Evidence: PMID 23756265, 21995321 Closed in the default model.

186. MAR01840, EC 1.14.13.95
   H+ + lithocholate + NADPH + O2 -> 3alpha,12alpha-dihydroxy-5beta-cholanate + H2O + NADP+  (endoplasmic reticulum)
   Genes: CYP8B1
   Evidence: PMID 11980911 Closed in the default model.

187. MAR01842, EC 6.2.1.-, 2.3.1.65
   AMP + H+ + PPi + taurolithocholate -> ATP + lithocholate + taurine  (peroxisome)
   Genes: BAAT
   Evidence: PMID 11980911, 11980911 Closed in the default model.

188. MAR01846, EC 2.8.2.14
   glycolithocholate + PAPS -> H+ + PAP + sulfoglycolithocholate  (cytosol)
   Genes: SULT2A1

189. MAR03908, EC 1.13.11.20
   cysteine + O2 -> 3-sulfinoalanine + 2 H+  (cytosol)
   Genes: CDO1
   Evidence: PMID 7524679

190. MAR03910, EC 4.1.1.15, 4.1.1.29
   3-sulfinoalanine + 2 H+ -> CO2 + hypotaurine  (cytosol)
   Genes: GAD1 or GAD2 or CSAD
   Evidence: PMID 1516767, 6128735, 6956856

191. MAR08063
   2 3-sulfinoalanine + 2 H+ + O2 -> 2 L-cysteate  (cytosol) Closed in the default model.

192. MAR08065, EC 4.1.1.15, 4.1.1.29
   H+ + L-cysteate -> CO2 + taurine  (cytosol)
   Genes: GAD1 or GAD2 or CSAD

193. MAR04679, EC 1.13.11.19
   cysteamine + O2 -> H+ + hypotaurine  (cytosol)
   Genes: ADO
   Evidence: PMID 17153586, 17581819, 3657558 Closed in the default model.

194. MAR08064
   2 3-sulfinoalanine + 2 H+ + O2 -> 2 L-cysteate  (mitochondria)

195. Cytochrome P450, Family 46, Subfamily A, Polypeptide 1 (MAR01571)
   cholesterol + H+ + NADPH + O2 -> H2O + NADP+ + 24-hydroxycholesterol  (endoplasmic reticulum)
   Genes: CYP46A1 Closed in the default model.

196. Oxysterol 7-Alpha-Hydroxylase (MAR01569), EC 1.14.13.15
   H+ + NADPH + O2 + 24-hydroxycholesterol -> H2O + NADP+ + cholest-5-ene-3beta,7alpha,24(S)-triol  (endoplasmic reticulum)
   Genes: CYP39A1 Closed in the default model.

197. Steroid Delta-Isomerase (MAR02881), EC 5.3.3.1
   NAD+ + 20-hydroxycholesterol -> H+ + NADH + 7alpha-hydroxycholest-4-en-3-one  (mitochondria)
   Genes: HSD3B1 or HSD3B2
   Evidence: PMID 10599696, 11067870, 11454857, 1401999 Closed in the default model.

198. 3Alpha-Hydroxysteroid 3-Dehydrogenase (Si-Specific) (MAR02895), EC 1.1.1.50
   5beta-cholestane-3alpha,7alpha-diol + 2 NADP+ -> 2 H+ + 2 NADPH + 7alpha-hydroxycholest-4-en-3-one  (mitochondria)
   Evidence: PMID 11454857 Closed in the default model.

199. Formation of 7-Ketolithocholate (MAR10448)
   H+ + NADPH + O2 + Chenodeoxycholate -> 2 H2O + NADP+ + 7-Ketolithocholate  (cytosol)
   Evidence: PMID 11344576, 6631218

200. Formation of Ursodeoxycholate (MAR10449)
   H+ + NADPH + 7-Ketolithocholate -> NADP+ + ursodeoxycholate  (cytosol)
   Evidence: PMID 11344576, 6631218

201. Formation of Ursodeoxycholyl Coa (MAR10450)
   ATP + CoA + ursodeoxycholate -> AMP + PPi + Ursodeoxycholyl Coenzyme A  (cytosol)
   Evidence: PMID 11344576, 6631218

202. Ursodeoxycholic acid sulfotransferase (MAR12305), EC 2.8.2.14
   PAPS + ursodeoxycholate -> H+ + PAP + Ursodeoxycholic acid 3-sulfate  (cytosol)
   Genes: SULT2A1
   Evidence: PMID 16949895, 19131563, 25210150

203. MAR10128
   ATP + CoA + ursodeoxycholate -> AMP + PPi + ursodeoxycholoyl-CoA  (cytosol)

204. MAR10129
   H2O + ursodeoxycholoyl-CoA -> CoA + H+ + ursodeoxycholate  (cytosol) Closed in the default model.

205. 3-dehydro-chenodehydroxycholic acid formation (MAR12146), EC 1.14.13.97
   H+ + NADPH + O2 + Chenodeoxycholate -> 2 H2O + NADP+ + 3-Dehydrochenodeoxychollyc acid; 7oxo-3alpha-hydroxy-5beta-cholan-24-oic acid  (cytosol)
   Genes: CYP3A4
   Evidence: PMID 15708356, 17263554 Closed in the default model.

206. UDP-Glucuronosyltransferase (UGT) (cholic acid) (MAR12168), EC 2.4.1.17
   cholate + UDP-glucuronate -> UDP + Cholic acid-24glucuronide, CA-24G  (endoplasmic reticulum)
   Genes: UGT2A1
   Evidence: PMID 10529008, 8244999, 21995321, 23756265 Closed in the default model.

207. UDP-Glucuronosyltransferase (UGT) cytosolic (chenodeoxycholic acid) (MAR12174), EC 2.4.1.17
   UDP-glucuronate + Chenodeoxycholate -> UDP + Chenodeoxycholic acid-24glucuronide, CDCA-24G  (cytosol)
   Genes: UGT2A3 or UGT2A1 or UGT1A3
   Evidence: PMID 17058234, 23756265, 25210150 Closed in the default model.

208. UDP-Glucuronosyltransferase (UGT) (chenodeoxycholic acid) (MAR12175), EC 2.4.1.17
   UDP-glucuronate + Chenodeoxycholate -> UDP + Chenodeoxycholic acid-24glucuronide, CDCA-24G  (endoplasmic reticulum)
   Genes: UGT2A3 or UGT2A1 or UGT1A3
   Evidence: PMID 17058234, 23756265, 25210150 Closed in the default model.

209. UDP-Glucuronosyltransferase (UGT) cytosolic (chenodeoxycholic acid) (MAR12178), EC 2.4.1.17
   UDP-glucuronate + Chenodeoxycholate -> UDP + Chenodeoxycholic acid-3glucuronide, CDCA-3G  (cytosol)
   Genes: UGT2A3 or UGT2B7 or UGT2A1
   Evidence: PMID 17058234, 23756265, 25210150, 16749861, 10529008 Closed in the default model.

210. UDP-Glucuronosyltransferase (UGT) ER (chenodeoxycholic acid) (MAR12179), EC 2.4.1.17
   UDP-glucuronate + Chenodeoxycholate -> UDP + Chenodeoxycholic acid-3glucuronide, CDCA-3G  (endoplasmic reticulum)
   Genes: UGT2A3 or UGT2B7 or UGT2A1
   Evidence: PMID 17058234, 23756265, 25210150, 16749861, 10529008 Closed in the default model.

211. Chenodeoxycholic acid 6alpha-hydroxylase (MAR12183), EC 1.14.13.97
   H+ + NADPH + O2 + Chenodeoxycholate -> H2O + NADP+ + Hyocholic acid; gamma-Muricholate  (cytosol)
   Genes: CYP3A4
   Evidence: PMID 10216279, 17263554 Closed in the default model.

212. UDP-Glucuronosyltransferase (UGT) cytosolic (hyocholic acid) (MAR12246), EC 2.4.1.17
   UDP-glucuronate + Hyocholic acid; gamma-Muricholate -> UDP + Hyocholic acid-24glucuronide, HCA-24G  (cytosol)
   Genes: UGT2A3 or UGT2B7 or UGT2A1
   Evidence: PMID 10529008, 8244999, 21995321, 23756265 Closed in the default model.

213. UDP-Glucuronosyltransferase (UGT) cytosolic (hyocholic acid) (MAR12250), EC 2.4.1.17
   UDP-glucuronate + Hyocholic acid; gamma-Muricholate -> UDP + Hyocholic acid-6glucuronide, HCA-6G  (cytosol)
   Genes: UGT2B4 or UGT2B7
   Evidence: PMID 10529008, 8244999, 23756265 Closed in the default model.

214. UDP-Glucuronosyltransferase (UGT) (hyocholic acid) (MAR12247), EC 2.4.1.17
   UDP-glucuronate + Hyocholic acid; gamma-Muricholate -> UDP + Hyocholic acid-24glucuronide, HCA-24G  (endoplasmic reticulum)
   Genes: UGT2A3 or UGT2B7 or UGT2A1
   Evidence: PMID 10529008, 8244999, 21995321, 23756265 Closed in the default model.

215. UDP-Glucuronosyltransferase (UGT) ER (hyocholic acid) (MAR12251), EC 2.4.1.17
   UDP-glucuronate + Hyocholic acid; gamma-Muricholate -> UDP + Hyocholic acid-6glucuronide, HCA-6G  (endoplasmic reticulum)
   Genes: UGT2B4 or UGT2B7
   Evidence: PMID 10529008, 8244999, 23756265 Closed in the default model.

216. UDP-Glucuronosyltransferase (UGT) (hyodeoxycholic acid) (MAR12255), EC 2.4.1.17
   UDP-glucuronate + hyodeoxycholate -> H+ + UDP + Hyodeoxycholic acid-24glucuronide, HDCA-24G  (endoplasmic reticulum)
   Genes: UGT2A3 or UGT2A1 or UGT1A3
   Evidence: PMID 10529008, 8244999, 21995321, 23756265 Closed in the default model.

217. UDP-Glucuronosyltransferase (UGT) ER (hyodeoxycholic acid) (MAR12259), EC 2.4.1.17
   UDP-glucuronate + hyodeoxycholate -> H+ + UDP + Hyodeoxycholic acid-6glucuronide, HDCA-6G  (endoplasmic reticulum)
   Genes: UGT2A3 or UGT2B4 or UGT2B7 or UGT2A1
   Evidence: PMID 10529008, 8244999, 23756265 Closed in the default model.

218. UDP-Glucuronosyltransferase (UGT) ER (lithocholic acid) (MAR12273), EC 2.4.1.17
   lithocholate + UDP-glucuronate -> UDP + Lithocholic acid-24glucuronide, CDCA-24G  (endoplasmic reticulum)
   Genes: UGT2A3 or UGT2B7 or UGT2A1 or UGT1A3
   Evidence: PMID 17058234, 23756265, 25210150 Closed in the default model.

219. UDP-Glucuronosyltransferase (UGT) ER (lithocholic acid) (MAR12277), EC 2.4.1.17
   lithocholate + UDP-glucuronate -> UDP + Lithocholic acid-3glucuronide, CDCA-3G  (endoplasmic reticulum)
   Genes: UGT2A3 or UGT2B7 or UGT2A1
   Evidence: PMID 17058234, 23756265, 25210150, 16749861, 10529008, 21995321 Closed in the default model.

220. Taurodeoxycholic acid sulfotransferase (MAR12293), EC 2.8.2.14
   PAPS + taurodeoxycholate -> H+ + PAP + Taurodeoxycholic acid 3-sulfate  (cytosol)
   Genes: SULT2A1
   Evidence: PMID 16949895, 19131563, 25210150 Closed in the default model.

221. MAR10080
   ATP + CoA + alpha-muricholic acid -> AMP + PPi + alpha-muricholoyl-CoA  (cytosol)
   Evidence: PMID 17404808, 19498215 Closed in the default model.

222. MAR10092
   H2O + alpha-muricholoyl-CoA -> CoA + H+ + alpha-muricholic acid  (cytosol)
   Evidence: PMID 12810727, 6884990 Closed in the default model.

223. MAR10094, EC 6.2.1.7
   ATP + CoA + beta-muricholic acid -> AMP + PPi + beta-muricholoyl-CoA  (cytosol)
   Evidence: PMID 12810727, 6884990 Closed in the default model.

224. MAR10095
   H2O + beta-muricholoyl-CoA -> CoA + H+ + beta-muricholic acid  (cytosol)
   Evidence: PMID 12810727, 6884990 Closed in the default model.

225. MAR10097, EC 6.2.1.7
   ATP + CoA + omega-muricholic acid -> AMP + PPi + omega-muricholoyl-CoA  (cytosol)
   Evidence: PMID 12810727, 6884990

226. MAR10098
   H2O + omega-muricholoyl-CoA -> CoA + H+ + omega-muricholic acid  (cytosol)
   Evidence: PMID 12810727, 6884990 Closed in the default model.

227. MAR10105, EC 6.2.1.7
   ATP + CoA + hyocholic acid -> AMP + PPi + hyocholoyl-CoA  (cytosol)
   Evidence: PMID 12810727, 6884990

228. MAR10106
   H2O + hyocholoyl-CoA -> CoA + H+ + hyocholic acid  (cytosol)
   Evidence: PMID 12810727, 6884990 Closed in the default model.

229. MAR10111, EC 6.2.1.7
   ATP + CoA + dehydrocholic acid -> AMP + PPi + dehydrocholoyl-CoA  (cytosol)
   Evidence: PMID 12810727, 6884990

230. MAR10112
   H2O + dehydrocholoyl-CoA -> CoA + H+ + dehydrocholic acid  (cytosol)
   Evidence: PMID 12810727, 6884990 Closed in the default model.